One subsystem of SRR9205980.asm1 (Gibbons-Lab/2021_microbiome_course_data), a genome-scale metabolic model of an organism or community that the file does not name: 159 reactions and 48 genes.
The model file names no subsystems; reactions are grouped by the subsystem or pathway that their identifiers have in BiGG, VMH, KEGG or MetaCyc, so a group may be only a fragment of its pathway.

reaction | equation | compartment | EC | gene rule | PMID
1,2 diacylglycerol transport via flipping (periplasm to cytoplasm, n-C14:0) | 1,2-Diacyl-sn-glycerol (ditetradecanoyl, n-C14:0) [periplasm] → 1,2-Diacyl-sn-glycerol (ditetradecanoyl, n-C14:0) [cytosol] | several | - | - | -
1,2 diacylglycerol transport via flipping (periplasm to cytoplasm, n-C16:0) | 1,2-Diacyl-sn-glycerol (dihexadecanoyl, n-C16:0) [periplasm] → 1,2-Diacyl-sn-glycerol (dihexadecanoyl, n-C16:0) [cytosol] | several | - | - | -
1,2 diacylglycerol transport via flipping (periplasm to cytoplasm, n-C18:0) | 1,2-Diacyl-sn-glycerol (dioctadecanoyl, n-C18:0) [periplasm] → 1,2-Diacyl-sn-glycerol (dioctadecanoyl, n-C18:0) [cytosol] | several | - | - | -
1,2 diacylglycerol transport via flipping (periplasm to cytoplasm, n-C18:1) | 1,2-Diacyl-sn-glycerol (dioctadec-11-enoyl, n-C18:1) [periplasm] → 1,2-Diacyl-sn-glycerol (dioctadec-11-enoyl, n-C18:1) [cytosol] | several | - | - | -
1,4-alpha-D-glucan transport via ABC system (periplasm) | 1,4-alpha-D-glucan [periplasm] + ATP [cytosol] + H2O [cytosol] → 1,4-alpha-D-glucan [cytosol] + ADP [cytosol] + H+ [cytosol] + Phosphate [cytosol] | several | - | - | -
2-Acyl-sn-glycero-3-phosphatidate (n-C14:1) transporter via facilitated diffusion (periplasm) | 2-tetradec-7-enoyl-sn-glycerol 3-phosphate [periplasm] → 2-tetradec-7-enoyl-sn-glycerol 3-phosphate [cytosol] | several | - | - | -
2-Acyl-sn-glycero-3-phosphoethanolamine (n-C12:0) transporter via facilitated diffusion (periplasm) | 2-Acyl-sn-glycero-3-phosphoethanolamine (n-C12:0) [periplasm] → 2-Acyl-sn-glycero-3-phosphoethanolamine (n-C12:0) [cytosol] | several | - | - | -
2-Acyl-sn-glycero-3-phosphoethanolamine (n-C14:0) transporter via facilitated diffusion (periplasm) | 2-Acyl-sn-glycero-3-phosphoethanolamine (n-C14:0) [periplasm] → 2-Acyl-sn-glycero-3-phosphoethanolamine (n-C14:0) [cytosol] | several | - | - | -
2-Acyl-sn-glycero-3-phosphoethanolamine (n-C14:1) transporter via facilitated diffusion (periplasm) | 2-Acyl-sn-glycero-3-phosphoethanolamine (n-C14:1) [periplasm] → 2-Acyl-sn-glycero-3-phosphoethanolamine (n-C14:1) [cytosol] | several | - | - | -
2-Acyl-sn-glycero-3-phosphoethanolamine (n-C16:0) transporter via facilitated diffusion (periplasm) | 2-Acyl-sn-glycero-3-phosphoethanolamine (n-C16:0) [periplasm] → 2-Acyl-sn-glycero-3-phosphoethanolamine (n-C16:0) [cytosol] | several | - | k141_43_148 | -
2-Acyl-sn-glycero-3-phosphoethanolamine (n-C16:1) transporter via facilitated diffusion (periplasm) | 2-Acyl-sn-glycero-3-phosphoethanolamine (n-C16:1) [periplasm] → 2-Acyl-sn-glycero-3-phosphoethanolamine (n-C16:1) [cytosol] | several | - | k141_43_148 | -
2-Acyl-sn-glycero-3-phosphoethanolamine (n-C18:0) transporter via facilitated diffusion (periplasm) | 2-Acyl-sn-glycero-3-phosphoethanolamine (n-C18:0) [periplasm] → 2-Acyl-sn-glycero-3-phosphoethanolamine (n-C18:0) [cytosol] | several | - | k141_43_148 | -
2-Acyl-sn-glycero-3-phosphoethanolamine (n-C18:1) transporter via facilitated diffusion (periplasm) | 2-Acyl-sn-glycero-3-phosphoethanolamine (n-C18:1) [periplasm] → 2-Acyl-sn-glycero-3-phosphoethanolamine (n-C18:1) [cytosol] | several | - | k141_43_148 | -
2-Acyl-sn-glycero-3-phosphoglycerol (n-C12:0) transporter via facilitated diffusion (periplasm) | 2-Acyl-sn-glycero-3-phosphoglycerol (n-C12:0) [periplasm] → 2-Acyl-sn-glycero-3-phosphoglycerol (n-C12:0) [cytosol] | several | - | - | -
2-Acyl-sn-glycero-3-phosphoglycerol (n-C14:1) transporter via facilitated diffusion (periplasm) | 2-Acyl-sn-glycero-3-phosphoglycerol (n-C14:1) [periplasm] → 2-Acyl-sn-glycero-3-phosphoglycerol (n-C14:1) [cytosol] | several | - | - | -
2-Acyl-sn-glycero-3-phosphoglycerol (n-C16:0) transporter via facilitated diffusion (periplasm) | 2-Acyl-sn-glycero-3-phosphoglycerol (n-C16:0) [periplasm] → 2-Acyl-sn-glycero-3-phosphoglycerol (n-C16:0) [cytosol] | several | - | k141_43_148 | -
2-Acyl-sn-glycero-3-phosphoglycerol (n-C16:1) transporter via facilitated diffusion (periplasm) | 2-Acyl-sn-glycero-3-phosphoglycerol (n-C16:1) [periplasm] → 2-Acyl-sn-glycero-3-phosphoglycerol (n-C16:1) [cytosol] | several | - | k141_43_148 | -
2-Acyl-sn-glycero-3-phosphoglycerol (n-C18:0) transporter via facilitated diffusion (periplasm) | 2-Acyl-sn-glycero-3-phosphoglycerol (n-C18:0) [periplasm] → 2-Acyl-sn-glycero-3-phosphoglycerol (n-C18:0) [cytosol] | several | - | k141_43_148 | -
2-Acyl-sn-glycero-3-phosphoglycerol (n-C18:1) transporter via facilitated diffusion (periplasm) | 2-Acyl-sn-glycero-3-phosphoglycerol (n-C18:1) [periplasm] → 2-Acyl-sn-glycero-3-phosphoglycerol (n-C18:1) [cytosol] | several | - | k141_43_148 | -
D Glycerate 2 phosphate phosphate antiporter periplasm | D-Glycerate 2-phosphate [periplasm] + Phosphate [cytosol] → D-Glycerate 2-phosphate [cytosol] + Phosphate [periplasm] | several | - | k141_31_155 | -
3 Phospho D glycerate phosphate antiporter periplasm | 3-Phospho-D-glycerate [periplasm] + Phosphate [cytosol] → 3-Phospho-D-glycerate [cytosol] + Phosphate [periplasm] | several | - | k141_31_155 | -
Adenosine transport in via proton symport (periplasm) | Adenosine [periplasm] + H+ [periplasm] → Adenosine [cytosol] + H+ [cytosol] | several | - | k141_64_31 | -
D-alanyl-D-alanine (DalaDala) transport via ABC system (periplasm) | D-Alanyl-D-alanine [periplasm] + ATP [cytosol] + H2O [cytosol] → ADP [cytosol] + D-Alanyl-D-alanine [cytosol] + H+ [cytosol] + Phosphate [cytosol] | several | - | k141_57_28 | -
L-alanine transport via ABC system (periplasm) | L-Alanine [periplasm] + ATP [cytosol] + H2O [cytosol] → ADP [cytosol] + L-Alanine [cytosol] + H+ [cytosol] + Phosphate [cytosol] | several | - | k141_25_19 or (k141_25_19 and k141_63_180) | -
L-alanine transport in via sodium symport (periplasm) | L-Alanine [periplasm] + Sodium [periplasm] → L-Alanine [cytosol] + Sodium [cytosol] | several | - | k141_48_233 | -
Ampicilin transport  periplasm | Ampicillin [periplasm] → Ampicillin [cytosol] | several | - | - | -
L-aspartate transport via ABC system (periplasm) | L-Aspartate [periplasm] + ATP [cytosol] + H2O [cytosol] → ADP [cytosol] + L-Aspartate [cytosol] + H+ [cytosol] + Phosphate [cytosol] | several | 3.6.3.21 | k141_47_34 or k141_57_81 | -
L-aspartate uptake via facillitated diffusion | L-Aspartate [periplasm] ⇌ L-Aspartate [cytosol] | several | - | k141_31_220 | -
Calcium transport via ABC system (periplasm) | ATP [cytosol] + Calcium [periplasm] + H2O [cytosol] → ADP [cytosol] + Calcium [cytosol] + H+ [cytosol] + Phosphate [cytosol] | several | 3.6.3.8 | k141_1_181 | -
Cadmium (Cd+2) transport out via proton antiport (periplasm) | Cadmium [cytosol] + H+ [periplasm] + Potassium [periplasm] → Cadmium [periplasm] + H+ [cytosol] + Potassium [cytosol] | several | - | k141_37_241 or k141_48_71 or (k141_37_241 and k141_58_46) or (k141_48_71 and k141_58_46) | -
L-Cysteinylglycine (Cys-Gly) transport via ABC system (periplasm) | ATP [cytosol] + Cys Gly [periplasm] + H2O [cytosol] → ADP [cytosol] + Cys Gly [cytosol] + H+ [cytosol] + Phosphate [cytosol] | several | - | k141_57_28 | -
Choline transport via ABC system (periplasm) | ATP [cytosol] + Choline [periplasm] + H2O [cytosol] → ADP [cytosol] + Choline [cytosol] + H+ [cytosol] + Phosphate [cytosol] | several | - | k141_43_229 or k141_47_34 | -
Chloramphenicol transport via diffusion  periplasm to cytosol | Chloramphenicol [periplasm] → Chloramphenicol [cytosol] | several | - | - | -
CO2 transporter via diffusion (periplasm) | CO2 [periplasm] ⇌ CO2 [cytosol] | several | - | none (spontaneous) | -
Cobalt transport out via proton antiporter (periplasm) | Co2+ [cytosol] + H+ [periplasm] + Potassium [periplasm] → Co2+ [periplasm] + H+ [cytosol] + Potassium [cytosol] | several | - | k141_37_241 or k141_48_71 or (k141_37_241 and k141_58_46) or (k141_48_71 and k141_58_46) | -
Copper transport via ABC system (periplasm) | ATP [cytosol] + Copper [periplasm] + H2O [cytosol] → ADP [cytosol] + Copper [cytosol] + H+ [cytosol] + Phosphate [cytosol] | several | 3.6.3.4 | k141_48_93 or (k141_63_143 and k141_63_203) | -
Cytidine transport in via proton symport (periplasm) | Cytidine [periplasm] + H+ [periplasm] → Cytidine [cytosol] + H+ [cytosol] | several | - | k141_64_31 | -
Deoxyadenosine transport in via proton symport (periplasm) | Deoxyadenosine [periplasm] + H+ [periplasm] → Deoxyadenosine [cytosol] + H+ [cytosol] | several | - | k141_64_31 | -
D-alanine transport via ABC peptide transporter | D-Alanine [periplasm] + ATP [cytosol] + H2O [cytosol] → ADP [cytosol] + D-Alanine [cytosol] + H+ [cytosol] + Phosphate [cytosol] | several | - | k141_25_19 and k141_31_147 | -
Deoxycytidine transport in via proton symport (periplasm) | Deoxycytidine [periplasm] + H+ [periplasm] → Deoxycytidine [cytosol] + H+ [cytosol] | several | - | k141_64_31 | -
Deoxyguanosine transport in via proton symport (periplasm) | Deoxyguanosine [periplasm] + H+ [periplasm] → Deoxyguanosine [cytosol] + H+ [cytosol] | several | - | k141_64_31 | -
Deoxyinosine transport in via proton symport (periplasm) | Deoxyinosine [periplasm] + H+ [periplasm] → Deoxyinosine [cytosol] + H+ [cytosol] | several | - | k141_64_31 | -
Deoxyuridine transport in via proton symport (periplasm) | Deoxyuridine [periplasm] + H+ [periplasm] → Deoxyuridine [cytosol] + H+ [cytosol] | several | - | k141_64_31 | -
Fructose-6-phosphate transport via phosphate antiport (periplasm) | D-Fructose 6-phosphate [periplasm] + 2 Phosphate [cytosol] → D-Fructose 6-phosphate [cytosol] + 2 Phosphate [periplasm] | several | - | k141_31_155 | -
Fatty-acid--CoA ligase (pentanoate / valerate transport via vectoral Co-A coupling) | ATP [cytosol] + CoA [cytosol] + H+ [periplasm] + Pentanoate [periplasm] → AMP [cytosol] + H+ [cytosol] + Diphosphate [cytosol] + Pentanoyl-CoA [cytosol] | several | - | k141_1_140 or k141_63_73 | -
Formaldehyde transport via diffusion (periplasm) | Formaldehyde [periplasm] ⇌ Formaldehyde [cytosol] | several | - | none (spontaneous) | -
Iron (III) transport via ABC system (GTP) (periplasm) | Iron (Fe3+) [periplasm] + GTP [cytosol] + H2O [cytosol] → Iron (Fe3+) [cytosol] + GDP [cytosol] + H+ [cytosol] + Phosphate [cytosol] | several | - | k141_47_44 | -
Enterochelin transport2 via ABC system periplasm | ATP [cytosol] + Enterochelin [cytosol] + H2O [cytosol] → ADP [cytosol] + Enterochelin [periplasm] + H+ [cytosol] + Phosphate [cytosol] | several | - | k141_31_72 | -
Fumarate transport via diffusion in (periplasm) | Fumarate [periplasm] ⇌ Fumarate [cytosol] | several | - | k141_31_220 | -
Glucose-6-phosphate transport via phosphate antiport (periplasm) | D-Glucose 6-phosphate [periplasm] + 2 Phosphate [cytosol] → D-Glucose 6-phosphate [cytosol] + 2 Phosphate [periplasm] | several | - | k141_31_155 | -
D-galactose transport in via proton symport (periplasm) | D-Galactose [periplasm] + H+ [periplasm] → D-Galactose [cytosol] + H+ [cytosol] | several | - | k141_48_205 | -
D-Glucosamine 6-phosphate transport via phosphate antiport (periplasm) | D-Glucosamine 6-phosphate [periplasm] + 2 Phosphate [cytosol] → D-Glucosamine 6-phosphate [cytosol] + 2 Phosphate [periplasm] | several | - | k141_31_155 | -
D-glucuronate transport via proton symport, reversible (periplasm) | D-Glucuronate [periplasm] + H+ [periplasm] → D-Glucuronate [cytosol] + H+ [cytosol] | several | - | k141_43_130 | -
D-glucose transport in via proton symport (periplasm) | D-Glucose [periplasm] + H+ [periplasm] → D-Glucose [cytosol] + H+ [cytosol] | several | - | k141_48_205 | -
L-glutamine transport via ABC system (periplasm) | ATP [cytosol] + L-Glutamine [periplasm] + H2O [cytosol] → ADP [cytosol] + L-Glutamine [cytosol] + H+ [cytosol] + Phosphate [cytosol] | several | 3.6.3.21 | k141_47_34 or k141_57_81 | -
L-glutamate transport via ABC system (periplasm) | ATP [cytosol] + L-Glutamate [periplasm] + H2O [cytosol] → ADP [cytosol] + L-Glutamate [cytosol] + H+ [cytosol] + Phosphate [cytosol] | several | 3.6.3.21 | k141_47_34 or k141_57_81 | -
Glycerol-3-phosphate : phosphate antiporter (periplasm) | Glycerol 3-phosphate [periplasm] + Phosphate [cytosol] → Glycerol 3-phosphate [cytosol] + Phosphate [periplasm] | several | - | k141_31_155 | -
Glycerol transport via channel (periplasm) | Glycerol [cytosol] ⇌ Glycerol [periplasm] | several | - | none (spontaneous) | -
Guanosine transport in via proton symport (periplasm) | Guanosine [periplasm] + H+ [periplasm] → Guanosine [cytosol] + H+ [cytosol] | several | - | k141_64_31 | -
Glutathione export via ABC system (cytoplasm to periplasm) | ATP [cytosol] + Reduced glutathione [cytosol] + H2O [cytosol] → ADP [cytosol] + Reduced glutathione [periplasm] + H+ [cytosol] + Phosphate [cytosol] | several | - | k141_31_72 | -
H2O transport via diffusion (periplasm) | H2O [periplasm] ⇌ H2O [cytosol] | several | - | none (spontaneous) | -
Hydrogen transport diffusion (periplasm) | Hydrogen [periplasm] ⇌ Hydrogen [cytosol] | several | - | none (spontaneous) | -
Mercury  Hg2  transport via diffusion  periplasm to cytoplasm | Mercury charged 2 [periplasm] → Mercury charged 2 [cytosol] | several | - | - | -
H+/K+ gastric/non-gastric P-ATPase and ABC ATPase (periplasm) | ATP [cytosol] + H2O [cytosol] + Potassium [periplasm] → ADP [cytosol] + H+ [periplasm] + Potassium [cytosol] + Phosphate [cytosol] | several | 3.6.3.10, 3.6.3.12 | k141_48_197 and k141_48_198 and k141_48_199 | -
L-isoleucine transport via ABC system (periplasm) | ATP [cytosol] + H2O [cytosol] + L-Isoleucine [periplasm] → ADP [cytosol] + H+ [cytosol] + L-Isoleucine [cytosol] + Phosphate [cytosol] | several | - | k141_25_19 or k141_57_81 or k141_63_180 or (k141_25_19 and k141_31_147) or (k141_25_19 and k141_63_180) | -
Indole transport via proton symport, irreversible (periplasm) | H+ [periplasm] + Indole [periplasm] → H+ [cytosol] + Indole [cytosol] | several | - | k141_47_47 or k141_63_120 or (k141_47_47 and k141_48_71) or (k141_48_71 and k141_63_120) | -
Inosine transport in via proton symport (periplasm) | H+ [periplasm] + Inosine [periplasm] → H+ [cytosol] + Inosine [cytosol] | several | - | k141_64_31 | -
Lactose transport via proton aniport (periplasm) | H+ [periplasm] + Lactose [cytosol] → H+ [cytosol] + Lactose [periplasm] | several | - | k141_57_73 | -
L-leucine transport via ABC system (periplasm) | ATP [cytosol] + H2O [cytosol] + L-Leucine [periplasm] → ADP [cytosol] + H+ [cytosol] + L-Leucine [cytosol] + Phosphate [cytosol] | several | - | k141_25_19 or k141_57_81 or k141_63_180 or (k141_25_19 and k141_31_147) or (k141_25_19 and k141_63_180) | -
L-lysine transport via ABC system (periplasm) | ATP [cytosol] + H2O [cytosol] + L-Lysine [periplasm] → ADP [cytosol] + H+ [cytosol] + L-Lysine [cytosol] + Phosphate [cytosol] | several | 3.6.3.21 | k141_57_81 | -
L-Lyxose transport via proton symport (periplasm) | H+ [periplasm] + L-Lyxose [periplasm] → H+ [cytosol] + L-Lyxose [cytosol] | several | - | k141_43_93 | -
Mannose-6-phosphate transport via phosphate antiport (periplasm) | D-Mannose 6-phosphate [periplasm] + 2 Phosphate [cytosol] → D-Mannose 6-phosphate [cytosol] + 2 Phosphate [periplasm] | several | - | k141_31_155 | -
Methanol reversible transport via diffusion (periplasm) | Methanol [periplasm] ⇌ Methanol [cytosol] | several | - | none (spontaneous) | -
L-methionine transport via ABC system (periplasm) | ATP [cytosol] + H2O [cytosol] + L-Methionine [periplasm] → ADP [cytosol] + H+ [cytosol] + L-Methionine [cytosol] + Phosphate [cytosol] | several | - | k141_37_202 or k141_43_298 or k141_57_81 | -
Magnesium transport in via proton symport (periplasm) | H+ [periplasm] + Magnesium [periplasm] → H+ [cytosol] + Magnesium [cytosol] | several | - | k141_43_272 | -
Manganese (Mn+2) transport in via proton symport (periplasm) | H+ [periplasm] + Manganese [periplasm] → H+ [cytosol] + Manganese [cytosol] | several | - | k141_18_2 or k141_63_203 | -
Passive diffusion | M-Xylene [periplasm] ⇌ M-Xylene [cytosol] | several | - | - | -
Ammonia transport out via proton antiport | H+ [periplasm] + Ammonium [cytosol] → H+ [cytosol] + Ammonium [periplasm] | several | - | k141_38_14 | -
Nickel transport out via antiport (periplasm) | H+ [periplasm] + Potassium [periplasm] + Nickel [cytosol] → H+ [cytosol] + Potassium [cytosol] + Nickel [periplasm] | several | - | k141_37_241 or k141_48_71 or (k141_37_241 and k141_58_46) or (k141_48_71 and k141_58_46) | -
Phosphatidate transport via ABC system (n-C12:0, periplasm) | ATP [cytosol] + H2O [cytosol] + 1,2-didodecanoyl-sn-glycerol 3-phosphate [cytosol] → ADP [cytosol] + H+ [cytosol] + 1,2-didodecanoyl-sn-glycerol 3-phosphate [periplasm] + Phosphate [cytosol] | several | - | k141_31_72 | -
Phosphatidate transport via ABC system (n-C14:0, periplasm) | ATP [cytosol] + H2O [cytosol] + 1,2-ditetradecanoyl-sn-glycerol 3-phosphate [cytosol] → ADP [cytosol] + H+ [cytosol] + 1,2-ditetradecanoyl-sn-glycerol 3-phosphate [periplasm] + Phosphate [cytosol] | several | - | k141_31_72 | -
Phosphatidate transport via ABC system (n-C14:1, periplasm) | ATP [cytosol] + H2O [cytosol] + 1,2-ditetradec-7-enoyl-sn-glycerol 3-phosphate [cytosol] → ADP [cytosol] + H+ [cytosol] + 1,2-ditetradec-7-enoyl-sn-glycerol 3-phosphate [periplasm] + Phosphate [cytosol] | several | - | k141_31_72 | -
Phosphatidate transport via ABC system (n-C16:0, periplasm) | ATP [cytosol] + H2O [cytosol] + 1,2-dihexadecanoyl-sn-glycerol 3-phosphate [cytosol] → ADP [cytosol] + H+ [cytosol] + 1,2-dihexadecanoyl-sn-glycerol 3-phosphate [periplasm] + Phosphate [cytosol] | several | - | k141_31_72 | -
Phosphatidate transport via ABC system (n-C16:1, periplasm) | ATP [cytosol] + H2O [cytosol] + 1,2-dihexadec-9-enoyl-sn-glycerol 3-phosphate [cytosol] → ADP [cytosol] + H+ [cytosol] + 1,2-dihexadec-9-enoyl-sn-glycerol 3-phosphate [periplasm] + Phosphate [cytosol] | several | - | k141_31_72 | -
Phosphatidate transport via ABC system (n-C18:0, periplasm) | ATP [cytosol] + H2O [cytosol] + 1,2-dioctadecanoyl-sn-glycerol 3-phosphate [cytosol] → ADP [cytosol] + H+ [cytosol] + 1,2-dioctadecanoyl-sn-glycerol 3-phosphate [periplasm] + Phosphate [cytosol] | several | - | k141_31_72 | -
Phosphatidate transport via ABC system (n-C18:1, periplasm) | ATP [cytosol] + H2O [cytosol] + 1,2-dioctadec-11-enoyl-sn-glycerol 3-phosphate [cytosol] → ADP [cytosol] + H+ [cytosol] + 1,2-dioctadec-11-enoyl-sn-glycerol 3-phosphate [periplasm] + Phosphate [cytosol] | several | - | k141_31_72 | -
Phosphatidylethanolamine transport via ABC system (n-C12:0, periplasm) | ATP [cytosol] + H2O [cytosol] + Phosphatidylethanolamine (didodecanoyl, n-C12:0) [cytosol] → ADP [cytosol] + H+ [cytosol] + Phosphatidylethanolamine (didodecanoyl, n-C12:0) [periplasm] + Phosphate [cytosol] | several | - | k141_31_72 | -
Phosphatidylethanolamine transport via ABC system (n-C14:0, periplasm) | ATP [cytosol] + H2O [cytosol] + Phosphatidylethanolamine (ditetradecanoyl, n-C14:0) [cytosol] → ADP [cytosol] + H+ [cytosol] + Phosphatidylethanolamine (ditetradecanoyl, n-C14:0) [periplasm] + Phosphate [cytosol] | several | - | k141_31_72 | -
Phosphatidylethanolamine transport via ABC system (n-C14:1, periplasm) | ATP [cytosol] + H2O [cytosol] + Phosphatidylethanolamine (ditetradec-7-enoyl, n-C14:1) [cytosol] → ADP [cytosol] + H+ [cytosol] + Phosphatidylethanolamine (ditetradec-7-enoyl, n-C14:1) [periplasm] + Phosphate [cytosol] | several | - | k141_31_72 | -
Phosphatidylethanolamine transport via ABC system (n-C16:0, periplasm) | ATP [cytosol] + H2O [cytosol] + Phosphatidylethanolamine (dihexadecanoyl, n-C16:0) [cytosol] → ADP [cytosol] + H+ [cytosol] + Phosphatidylethanolamine (dihexadecanoyl, n-C16:0) [periplasm] + Phosphate [cytosol] | several | - | k141_31_72 | -
Phosphatidylethanolamine transport via ABC system (n-C16:1, periplasm) | ATP [cytosol] + H2O [cytosol] + Phosphatidylethanolamine (dihexadec-9enoyl, n-C16:1) [cytosol] → ADP [cytosol] + H+ [cytosol] + Phosphatidylethanolamine (dihexadec-9enoyl, n-C16:1) [periplasm] + Phosphate [cytosol] | several | - | k141_31_72 | -
Phosphatidylethanolamine transport via ABC system (n-C18:0, periplasm) | ATP [cytosol] + H2O [cytosol] + Phosphatidylethanolamine (dioctadecanoyl, n-C18:0) [cytosol] → ADP [cytosol] + H+ [cytosol] + Phosphatidylethanolamine (dioctadecanoyl, n-C18:0) [periplasm] + Phosphate [cytosol] | several | - | k141_31_72 | -
Phosphatidylethanolamine transport via ABC system (n-C18:1, periplasm) | ATP [cytosol] + H2O [cytosol] + Phosphatidylethanolamine (dioctadec-11-enoyl, n-C18:1) [cytosol] → ADP [cytosol] + H+ [cytosol] + Phosphatidylethanolamine (dioctadec-11-enoyl, n-C18:1) [periplasm] + Phosphate [cytosol] | several | - | k141_31_72 | -
Phosphoenolpyruvate phosphate antiporter periplasm | Phosphoenolpyruvate [periplasm] + Phosphate [cytosol] → Phosphoenolpyruvate [cytosol] + Phosphate [periplasm] | several | - | k141_31_155 | -
N-Acetyl-D-glucosamine transport via PEP:Pyr PTS  (periplasm) | N-Acetyl-D-glucosamine [periplasm] + Phosphoenolpyruvate [cytosol] → N-Acetyl-D-glucosamine 6-phosphate [cytosol] + Pyruvate [cytosol] | several | - | k141_47_61 or (k141_47_61 and k141_47_62) | -
N-acetylmuramate transport via PEP:Pyr PTS (periplasm) | N-Acetylmuramate [periplasm] + Phosphoenolpyruvate [cytosol] → N-acetylmuramate 6-phosphate [cytosol] + Pyruvate [cytosol] | several | - | k141_47_61 and k141_47_62 | -
Cellobiose transport via PEPPyr PTS | Cellobiose [extracellular space] + Phosphoenolpyruvate [cytosol] → 6-Phospho-beta-D-glucosyl-(1,4)-D-glucose [cytosol] + Pyruvate [cytosol] | several | - | k141_47_62 or (k141_47_61 and k141_47_62) | -
Fructose transport via PEP:Pyr PTS (f6p generating) (periplasm) | D-Fructose [periplasm] + Phosphoenolpyruvate [cytosol] → D-Fructose 6-phosphate [cytosol] + Pyruvate [cytosol] | several | - | k141_47_61 or (k141_47_61 and k141_47_62) | -
D-fructose transport via PEP:Pyr PTS (periplasm) | D-Fructose [periplasm] + Phosphoenolpyruvate [cytosol] → D-Fructose 1-phosphate [cytosol] + Pyruvate [cytosol] | several | - | k141_47_62 or (k141_47_60 and k141_47_61) or (k141_47_60 and k141_47_61 and k141_47_62) | -
D-glucose transport via PEP:Pyr PTS (periplasm) | D-Glucose [periplasm] + Phosphoenolpyruvate [cytosol] → D-Glucose 6-phosphate [cytosol] + Pyruvate [cytosol] | several | - | k141_47_61 or (k141_47_61 and k141_47_62) | -
Mannitol transport via PEP:Pyr PTS (periplasm) | D-Mannitol [periplasm] + Phosphoenolpyruvate [cytosol] → D-Mannitol 1-phosphate [cytosol] + Pyruvate [cytosol] | several | - | (k141_47_60 and k141_47_61) or (k141_47_61 and k141_47_62) or (k141_47_60 and k141_47_61 and k141_47_62) | -
Phosphatidylglycerol transport via ABC system (n-C12:0, periplasm) | ATP [cytosol] + H2O [cytosol] + Phosphatidylglycerol (didodecanoyl, n-C12:0) [cytosol] → ADP [cytosol] + H+ [cytosol] + Phosphatidylglycerol (didodecanoyl, n-C12:0) [periplasm] + Phosphate [cytosol] | several | - | k141_31_72 | -
Phosphatidylglycerol transport via ABC system (n-C14:0, periplasm) | ATP [cytosol] + H2O [cytosol] + Phosphatidylglycerol (ditetradecanoyl, n-C14:0) [cytosol] → ADP [cytosol] + H+ [cytosol] + Phosphatidylglycerol (ditetradecanoyl, n-C14:0) [periplasm] + Phosphate [cytosol] | several | - | k141_31_72 | -
Phosphatidylglycerol transport via ABC system (n-C14:1, periplasm) | ATP [cytosol] + H2O [cytosol] + Phosphatidylglycerol (ditetradec-7-enoyl, n-C14:1) [cytosol] → ADP [cytosol] + H+ [cytosol] + Phosphatidylglycerol (ditetradec-7-enoyl, n-C14:1) [periplasm] + Phosphate [cytosol] | several | - | k141_31_72 | -
Phosphatidylglycerol transport via ABC system (n-C16:0, periplasm) | ATP [cytosol] + H2O [cytosol] + Phosphatidylglycerol (dihexadecanoyl, n-C16:0) [cytosol] → ADP [cytosol] + H+ [cytosol] + Phosphatidylglycerol (dihexadecanoyl, n-C16:0) [periplasm] + Phosphate [cytosol] | several | - | k141_31_72 | -
Phosphatidylglycerol transport via ABC system (n-C16:1, periplasm) | ATP [cytosol] + H2O [cytosol] + Phosphatidylglycerol (dihexadec-9-enoyl, n-C16:1) [cytosol] → ADP [cytosol] + H+ [cytosol] + Phosphatidylglycerol (dihexadec-9-enoyl, n-C16:1) [periplasm] + Phosphate [cytosol] | several | - | k141_31_72 | -
Phosphatidylglycerol transport via ABC system (n-C18:0, periplasm) | ATP [cytosol] + H2O [cytosol] + Phosphatidylglycerol (dioctadecanoyl, n-C18:0) [cytosol] → ADP [cytosol] + H+ [cytosol] + Phosphatidylglycerol (dioctadecanoyl, n-C18:0) [periplasm] + Phosphate [cytosol] | several | - | k141_31_72 | -
Phosphatidylglycerol transport via ABC system (n-C18:1, periplasm) | ATP [cytosol] + H2O [cytosol] + Phosphatidylglycerol (dioctadec-11-enoyl, n-C18:1) [cytosol] → ADP [cytosol] + H+ [cytosol] + Phosphatidylglycerol (dioctadec-11-enoyl, n-C18:1) [periplasm] + Phosphate [cytosol] | several | - | k141_31_72 | -
Phosphatidylglycerophosphate transport via ABC system (n-C12:0, periplasm) | ATP [cytosol] + H2O [cytosol] + Phosphatidylglycerophosphate (didodecanoyl, n-C12:0) [cytosol] → ADP [cytosol] + H+ [cytosol] + Phosphatidylglycerophosphate (didodecanoyl, n-C12:0) [periplasm] + Phosphate [cytosol] | several | - | k141_31_72 | -
Phosphatidylglycerophosphate transport via ABC system (n-C14:0, periplasm) | ATP [cytosol] + H2O [cytosol] + Phosphatidylglycerophosphate (ditetradecanoyl, n-C14:0) [cytosol] → ADP [cytosol] + H+ [cytosol] + Phosphatidylglycerophosphate (ditetradecanoyl, n-C14:0) [periplasm] + Phosphate [cytosol] | several | - | k141_31_72 | -
Phosphatidylglycerophosphate transport via ABC system (n-C14:1, periplasm) | ATP [cytosol] + H2O [cytosol] + Phosphatidylglycerophosphate (ditetradec-7-enoyl, n-C14:1) [cytosol] → ADP [cytosol] + H+ [cytosol] + Phosphatidylglycerophosphate (ditetradec-7-enoyl, n-C14:1) [periplasm] + Phosphate [cytosol] | several | - | k141_31_72 | -
Phosphatidylglycerophosphate transport via ABC system (n-C16:0, periplasm) | ATP [cytosol] + H2O [cytosol] + Phosphatidylglycerophosphate (dihexadecanoyl, n-C16:0) [cytosol] → ADP [cytosol] + H+ [cytosol] + Phosphatidylglycerophosphate (dihexadecanoyl, n-C16:0) [periplasm] + Phosphate [cytosol] | several | - | k141_31_72 | -
Phosphatidylglycerophosphate transport via ABC system (n-C16:1, periplasm) | ATP [cytosol] + H2O [cytosol] + Phosphatidylglycerophosphate (dihexadec-9-enoyl, n-C16:1) [cytosol] → ADP [cytosol] + H+ [cytosol] + Phosphatidylglycerophosphate (dihexadec-9-enoyl, n-C16:1) [periplasm] + Phosphate [cytosol] | several | - | k141_31_72 | -
Phosphatidylglycerophosphate transport via ABC system (n-C18:0, periplasm) | ATP [cytosol] + H2O [cytosol] + Phosphatidylglycerophosphate (dioctadecanoyl, n-C18:0) [cytosol] → ADP [cytosol] + H+ [cytosol] + Phosphatidylglycerophosphate (dioctadecanoyl, n-C18:0) [periplasm] + Phosphate [cytosol] | several | - | k141_31_72 | -
Phosphatidylglycerophosphate transport via ABC system (n-C18:1, periplasm) | ATP [cytosol] + H2O [cytosol] + Phosphatidylglycerophosphate (dioctadec-11-enoyl, n-C18:1) [cytosol] → ADP [cytosol] + H+ [cytosol] + Phosphatidylglycerophosphate (dioctadec-11-enoyl, n-C18:1) [periplasm] + Phosphate [cytosol] | several | - | k141_31_72 | -
Protoheme transport via ABC system  periplasm to cytosol | ATP [cytosol] + H2O [cytosol] + Protoheme [periplasm] → ADP [cytosol] + H+ [cytosol] + Protoheme [cytosol] + Phosphate [cytosol] | several | - | k141_48_355 | -
Phosphate transport in via three Na+ symporter (periplasm) | 3 Sodium [periplasm] + Phosphate [periplasm] → 3 Sodium [cytosol] + Phosphate [cytosol] | several | - | - | -
Inorganic diphosphatase (one proton translocation) (periplasm) | H2O [cytosol] + Diphosphate [cytosol] → H+ [periplasm] + 2 Phosphate [cytosol] | several | 3.6.1.1 | k141_37_46 | -
L-Prolinylglycine (Pro-Gly) transport via ABC system (periplasm) | ATP [cytosol] + H2O [cytosol] + L-Prolinylglycine [periplasm] → ADP [cytosol] + H+ [cytosol] + Phosphate [cytosol] + L-Prolinylglycine [cytosol] | several | - | k141_57_28 | -
Putrescine transport via ABC system (periplasm) | ATP [cytosol] + H2O [cytosol] + Putrescine [periplasm] → ADP [cytosol] + H+ [cytosol] + Phosphate [cytosol] + Putrescine [cytosol] | several | 3.6.3.31 | k141_31_151 or k141_47_34 | -
P methyltoluene passive diffusion | P-methyltoluene [periplasm] → P-methyltoluene [cytosol] | several | - | - | -
R 3 Hydroxy acid transport diffusion C50   periplasm | 3 Hydroxypentanoic acid [periplasm] ⇌ 3 Hydroxypentanoic acid [cytosol] | several | - | - | -
L-rhamnose transport via proton symport (periplasm) | H+ [periplasm] + L-Rhamnose [periplasm] → H+ [cytosol] + L-Rhamnose [cytosol] | several | - | k141_43_93 | -
Salmochelin S4 transport via ABC system periplasm | ATP [cytosol] + H2O [cytosol] + Salmochelin-S4 [cytosol] → ADP [cytosol] + H+ [cytosol] + Phosphate [cytosol] + Salmochelin-S4 [periplasm] | several | - | k141_31_72 | -
Sulfite transport via ABC system (periplasm) | ATP [cytosol] + H2O [cytosol] + Sulfite [periplasm] → ADP [cytosol] + H+ [cytosol] + Phosphate [cytosol] + Sulfite [cytosol] | several | - | k141_37_202 or k141_57_28 | -
Spermidine transport via ABC system (periplasm) | ATP [cytosol] + H2O [cytosol] + Spermidine [periplasm] → ADP [cytosol] + H+ [cytosol] + Phosphate [cytosol] + Spermidine [cytosol] | several | 3.6.3.31 | k141_47_34 | -
Succinate transport via diffusion in (periplasm) | Succinate [periplasm] ⇌ Succinate [cytosol] | several | - | k141_31_220 | -
Thymidine transport in via proton symport (periplasm) | H+ [periplasm] + Thymidine [periplasm] → H+ [cytosol] + Thymidine [cytosol] | several | - | k141_64_31 | -
L-threonine transport via ABC system (periplasm) | ATP [cytosol] + H2O [cytosol] + L-Threonine [periplasm] → ADP [cytosol] + H+ [cytosol] + Phosphate [cytosol] + L-Threonine [cytosol] | several | - | k141_25_19 or k141_63_180 or (k141_25_19 and k141_63_180) | -
Trinitrotoluene transport via diffusion  periplasm to cytosol  irreversible | 2 4 6 Trinitrotoluene [periplasm] → 2 4 6 Trinitrotoluene [cytosol] | several | - | - | -
Toluene transport via diffusion | Toluene [periplasm] → Toluene [cytosol] | several | - | - | -
Tetracycline transport | H+ [periplasm] + Tetracycline [periplasm] → H+ [cytosol] + Tetracycline [cytosol] | several | - | - | -
Urea transport via facilitate diffusion (periplasm) | Urea [periplasm] ⇌ Urea [cytosol] | several | - | - | -
Uridine transport in via proton symport (periplasm) | H+ [periplasm] + Uridine [periplasm] → H+ [cytosol] + Uridine [cytosol] | several | - | k141_64_31 | -
L-valine transport via ABC system (periplasm) | ATP [cytosol] + H2O [cytosol] + L-Valine [periplasm] → ADP [cytosol] + H+ [cytosol] + Phosphate [cytosol] + L-Valine [cytosol] | several | - | k141_25_19 or k141_57_81 or k141_63_180 or (k141_25_19 and k141_31_147) or (k141_25_19 and k141_63_180) | -
Xanthosine transport via proton symport (periplasm) | H+ [periplasm] + Xanthosine [periplasm] → H+ [cytosol] + Xanthosine [cytosol] | several | - | k141_64_31 | -
D-xylose transport in via proton symport (periplasm) | H+ [periplasm] + D-Xylose [periplasm] → H+ [cytosol] + D-Xylose [cytosol] | several | - | k141_48_205 | -
Zinc transport out via antiport (periplasm) | H+ [periplasm] + Potassium [periplasm] + Zinc [cytosol] → H+ [cytosol] + Potassium [cytosol] + Zinc [periplasm] | several | - | k141_37_241 or k141_48_71 or (k141_37_241 and k141_58_46) or (k141_48_71 and k141_58_46) | -
L-arabinose transport via ABC system (periplasm) | L-Arabinose [periplasm] + ATP [cytosol] + H2O [cytosol] → ADP [cytosol] + L-Arabinose [cytosol] + H+ [cytosol] + Phosphate [cytosol] | several | 3.6.3.17 | k141_31_147 | -
L-arabinose transport via proton antiport (periplasm) | L-Arabinose [cytosol] + H+ [periplasm] → L-Arabinose [periplasm] + H+ [cytosol] | several | - | k141_57_73 | -
L-arabinose transport via proton symport (periplasm) | L-Arabinose [periplasm] + H+ [periplasm] → L-Arabinose [cytosol] + H+ [cytosol] | several | - | k141_38_19 or k141_48_205 | -
Chromate transport via ABC system (periplasm) | ATP [cytosol] + Chromate [periplasm] + H2O [cytosol] → ADP [cytosol] + Chromate [cytosol] + H+ [cytosol] + Phosphate [cytosol] | several | - | k141_37_202 or k141_57_28 | -
Chromate transport out via proton antiport (cytoplasm to periplasm) | Chromate [cytosol] + H+ [periplasm] → Chromate [periplasm] + H+ [cytosol] | several | - | k141_44_12 and k141_44_13 | -
L-cysteine export via ABC system (cytoplasm to periplasm) | ATP [cytosol] + L-Cysteine [cytosol] + H2O [cytosol] → ADP [cytosol] + L-Cysteine [periplasm] + H+ [cytosol] + Phosphate [cytosol] | several | 3.6.3.21 | k141_31_72 | -
L-cysteine uptake via ABC system (periplasm) | ATP [cytosol] + L-Cysteine [periplasm] + H2O [cytosol] → ADP [cytosol] + L-Cysteine [cytosol] + H+ [cytosol] + Phosphate [cytosol] | several | 3.6.3.21 | k141_43_298 | -
L-cysteine export via facilitated transport | L-Cysteine [cytosol] → L-Cysteine [periplasm] | several | - | k141_37_208 | -
D-arabinose transport via ABC system (periplasm) | D Arabinose [periplasm] + ATP [cytosol] + H2O [cytosol] → ADP [cytosol] + D Arabinose [cytosol] + H+ [cytosol] + Phosphate [cytosol] | several | - | k141_31_147 | -
D-arabinose transport via proton antiport (periplasm) | D Arabinose [cytosol] + H+ [periplasm] → D Arabinose [periplasm] + H+ [cytosol] | several | - | k141_57_73 | -
D-arabinose transport via proton symport (periplasm) | D Arabinose [periplasm] + H+ [periplasm] → D Arabinose [cytosol] + H+ [cytosol] | several | - | k141_38_19 or k141_48_205 | -
Iron (II) transport via ABC system (GTP) (periplasm) | Fe2+ [periplasm] + GTP [cytosol] + H2O [cytosol] → Fe2+ [cytosol] + GDP [cytosol] + H+ [cytosol] + Phosphate [cytosol] | several | - | k141_47_44 | -
Iron(II) transport out via antiport (periplasm) | Fe2+ [cytosol] + H+ [periplasm] + Potassium [periplasm] → Fe2+ [periplasm] + H+ [cytosol] + Potassium [cytosol] | several | - | k141_37_241 or k141_48_71 or (k141_37_241 and k141_58_46) or (k141_48_71 and k141_58_46) | -
Formate transport via proton symport (uptake only, periplasm) | Formate [periplasm] + H+ [periplasm] → Formate [cytosol] + H+ [cytosol] | several | - | k141_37_169 | -
Formate transport via diffusion (cytoplasm to periplasm) | Formate [cytosol] → Formate [periplasm] | several | - | k141_37_169 | -
Glycine betaine transport via ABC system (periplasm) | ATP [cytosol] + Glycine betaine [periplasm] + H2O [cytosol] → ADP [cytosol] + Glycine betaine [cytosol] + H+ [cytosol] + Phosphate [cytosol] | several | - | k141_25_19 or k141_43_229 or k141_47_34 | -
Glycine betaine transport via proton antiport (periplasm) | Glycine betaine [cytosol] + H+ [periplasm] → Glycine betaine [periplasm] + H+ [cytosol] | several | - | - | -
Glycine transport in via sodium symport (periplasm) | Glycine [periplasm] + Sodium [periplasm] → Glycine [cytosol] + Sodium [cytosol] | several | - | k141_48_233 | -
Glycine transport via facillitated diffusion | Glycine [cytosol] ⇌ Glycine [periplasm] | several | - | - | -
Melibiose transport in via symport (periplasm) | H+ [periplasm] + Melibiose [periplasm] → H+ [cytosol] + Melibiose [cytosol] | several | - | - | -
Melibiose transport in via antiport (periplasm) | H+ [periplasm] + Melibiose [cytosol] → H+ [cytosol] + Melibiose [periplasm] | several | - | k141_57_73 | -

Subsystem: Transport, Inner Membrane